One subsystem of Mergem of iABA974 (mergem v1.1.0) (AzizBenA/iABA974_SoF1_GEM), a genome-scale metabolic model of an organism or community that the file does not name: 10 reactions.
The model file names no subsystems; reactions are grouped by the subsystem or pathway that their identifiers have in BiGG, VMH, KEGG or MetaCyc, so a group may be only a fragment of its pathway.

Boundary reactions, extracellular space, closed by default: 4-Aminobenzoate; Acetaldehyde; L-Glutamate; L-Isoleucine; L-Methionine; L-Serine; Thiocyanate; L-Threonine; L-Valine.

Boundary reactions, extracellular space, both ways: Fe2+.

Subsystem: Transport, Mitochondrial